Fatty acid biosynthesis - Bordetella sp. J329
KEGG pathway boj00061
Organism: Bordetella sp. J329 (Prokaryotes > Bacteria > Betaproteobacteria > Bordetella)
Projected from a reference pathway through KEGG orthologs, so not all of it need apply to this organism.
Class: Metabolism > Lipid metabolism

Fatty acid biosynthesis, elongation (module M00083, complete in this genome):
1) Acetyl-[acyl-carrier protein] + Malonyl-[acyl-carrier protein] => Acetoacetyl-[acp]. Acetyl-[acyl-carrier protein] + Malonyl-[acyl-carrier protein] <=> Acetoacetyl-[acp] + CO2 + Acyl-carrier protein (R04355, EC 2.3.1.179). Catalysed by 3-oxoacyl-[acyl-carrier-protein] synthase II: CBF45_13755.
2) Acetoacetyl-[acp] <=> (3R)-3-Hydroxybutanoyl-[acyl-carrier protein]. (3R)-3-Hydroxybutanoyl-[acyl-carrier protein] + NADP+ <=> Acetoacetyl-[acp] + NADPH + H+ (R04533, EC 1.1.1.100). Catalysed by 3-oxoacyl-[acyl-carrier protein] reductase: CBF45_11140, CBF45_12510, fabG (CBF45_13765), CBF45_17450.
3) (3R)-3-Hydroxybutanoyl-[acyl-carrier protein] <=> But-2-enoyl-[acyl-carrier protein]. (3R)-3-Hydroxybutanoyl-[acyl-carrier protein] <=> But-2-enoyl-[acyl-carrier protein] + H2O (R04428, EC 4.2.1.59). Catalysed by 3-hydroxyacyl-[acyl-carrier-protein] dehydratase: CBF45_08475.
4) But-2-enoyl-[acyl-carrier protein] <=> Butyryl-[acp]. Butyryl-[acp] + NAD+ <=> But-2-enoyl-[acyl-carrier protein] + NADH + H+ (R04429, EC 1.3.1.9). Catalysed by enoyl-[acyl-carrier protein] reductase I: CBF45_09820, CBF45_15455. Alternatively: Butyryl-[acp] + NADP+ <=> But-2-enoyl-[acyl-carrier protein] + NADPH + H+ (R04430, EC 1.3.1.10). Catalysed by enoyl-[acyl-carrier protein] reductase I: CBF45_09820, CBF45_15455.
5) Butyryl-[acp] + Malonyl-[acyl-carrier protein] => 3-Oxohexanoyl-[acp]. Butyryl-[acp] + Malonyl-[acyl-carrier protein] <=> 3-Oxohexanoyl-[acp] + CO2 + Acyl-carrier protein (R04952, EC 2.3.1.179). Catalysed by 3-oxoacyl-[acyl-carrier-protein] synthase II: CBF45_13755.
6) 3-Oxohexanoyl-[acp] <=> (3R)-3-Hydroxyhexanoyl-[acyl-carrier protein]. (3R)-3-Hydroxyhexanoyl-[acyl-carrier protein] + NADP+ <=> 3-Oxohexanoyl-[acp] + NADPH + H+ (R04953, EC 1.1.1.100). Catalysed by 3-oxoacyl-[acyl-carrier protein] reductase: CBF45_11140, CBF45_12510, fabG, CBF45_17450.
7) (3R)-3-Hydroxyhexanoyl-[acyl-carrier protein] <=> trans-Hex-2-enoyl-[acp]. (3R)-3-Hydroxyhexanoyl-[acyl-carrier protein] <=> trans-Hex-2-enoyl-[acp] + H2O (R04954, EC 4.2.1.59). Catalysed by 3-hydroxyacyl-[acyl-carrier-protein] dehydratase: CBF45_08475.
8) trans-Hex-2-enoyl-[acp] <=> Hexanoyl-[acp]. Hexanoyl-[acp] + NAD+ <=> trans-Hex-2-enoyl-[acp] + NADH + H+ (R04955, EC 1.3.1.9). Catalysed by enoyl-[acyl-carrier protein] reductase I: CBF45_09820, CBF45_15455. Alternatively: Hexanoyl-[acp] + NADP+ <=> trans-Hex-2-enoyl-[acp] + NADPH + H+ (R04956, EC 1.3.1.10). Catalysed by enoyl-[acyl-carrier protein] reductase I: CBF45_09820, CBF45_15455.
9) Hexanoyl-[acp] + Malonyl-[acyl-carrier protein] => 3-Oxooctanoyl-[acp]. Hexanoyl-[acp] + Malonyl-[acyl-carrier protein] <=> 3-Oxooctanoyl-[acp] + CO2 + Acyl-carrier protein (R04957, EC 2.3.1.179). Catalysed by 3-oxoacyl-[acyl-carrier-protein] synthase II: CBF45_13755.
10) 3-Oxooctanoyl-[acp] <=> (3R)-3-Hydroxyoctanoyl-[acyl-carrier protein]. (3R)-3-Hydroxyoctanoyl-[acyl-carrier protein] + NADP+ <=> 3-Oxooctanoyl-[acp] + NADPH + H+ (R04536, EC 1.1.1.100). Catalysed by 3-oxoacyl-[acyl-carrier protein] reductase: CBF45_11140, CBF45_12510, fabG, CBF45_17450.
11) (3R)-3-Hydroxyoctanoyl-[acyl-carrier protein] <=> trans-Oct-2-enoyl-[acp]. (3R)-3-Hydroxyoctanoyl-[acyl-carrier protein] <=> trans-Oct-2-enoyl-[acp] + H2O (R04537, EC 4.2.1.59). Catalysed by 3-hydroxyacyl-[acyl-carrier-protein] dehydratase: CBF45_08475.
12) trans-Oct-2-enoyl-[acp] <=> Octanoyl-[acp]. Octanoyl-[acp] + NAD+ <=> trans-Oct-2-enoyl-[acp] + NADH + H+ (R04958, EC 1.3.1.9). Catalysed by enoyl-[acyl-carrier protein] reductase I: CBF45_09820, CBF45_15455. Alternatively: Octanoyl-[acp] + NADP+ <=> trans-Oct-2-enoyl-[acp] + NADPH + H+ (R04959, EC 1.3.1.10). Catalysed by enoyl-[acyl-carrier protein] reductase I: CBF45_09820, CBF45_15455.
13) Octanoyl-[acp] + Malonyl-[acyl-carrier protein] => 3-Oxodecanoyl-[acp]. Octanoyl-[acp] + Malonyl-[acyl-carrier protein] <=> 3-Oxodecanoyl-[acp] + CO2 + Acyl-carrier protein (R04960, EC 2.3.1.179). Catalysed by 3-oxoacyl-[acyl-carrier-protein] synthase II: CBF45_13755.
14) 3-Oxodecanoyl-[acp] <=> (3R)-3-Hydroxydecanoyl-[acyl-carrier protein]. (3R)-3-Hydroxydecanoyl-[acyl-carrier protein] + NADP+ <=> 3-Oxodecanoyl-[acp] + NADPH (R04534, EC 1.1.1.100). Catalysed by 3-oxoacyl-[acyl-carrier protein] reductase: CBF45_11140, CBF45_12510, fabG, CBF45_17450.
15) (3R)-3-Hydroxydecanoyl-[acyl-carrier protein] <=> trans-Dec-2-enoyl-[acp]. (3R)-3-Hydroxydecanoyl-[acyl-carrier protein] <=> trans-Dec-2-enoyl-[acp] + H2O (R04535, EC 4.2.1.59). Catalysed by 3-hydroxyacyl-[acyl-carrier-protein] dehydratase: CBF45_08475.
16) trans-Dec-2-enoyl-[acp] <=> Decanoyl-[acp]. Decanoyl-[acp] + NAD+ <=> trans-Dec-2-enoyl-[acp] + NADH + H+ (R04961, EC 1.3.1.9). Catalysed by enoyl-[acyl-carrier protein] reductase I: CBF45_09820, CBF45_15455. Alternatively: Decanoyl-[acp] + NADP+ <=> trans-Dec-2-enoyl-[acp] + NADPH + H+ (R04962, EC 1.3.1.10). Catalysed by enoyl-[acyl-carrier protein] reductase I: CBF45_09820, CBF45_15455.
17) Decanoyl-[acp] + Malonyl-[acyl-carrier protein] => 3-Oxododecanoyl-[acp]. Decanoyl-[acp] + Malonyl-[acyl-carrier protein] <=> 3-Oxododecanoyl-[acp] + CO2 + Acyl-carrier protein (R04963, EC 2.3.1.179). Catalysed by 3-oxoacyl-[acyl-carrier-protein] synthase II: CBF45_13755.
18) 3-Oxododecanoyl-[acp] <=> (3R)-3-Hydroxydodecanoyl-[acyl-carrier protein]. (3R)-3-Hydroxydodecanoyl-[acyl-carrier protein] + NADP+ <=> 3-Oxododecanoyl-[acp] + NADPH + H+ (R04964, EC 1.1.1.100). Catalysed by 3-oxoacyl-[acyl-carrier protein] reductase: CBF45_11140, CBF45_12510, fabG, CBF45_17450.
19) (3R)-3-Hydroxydodecanoyl-[acyl-carrier protein] <=> trans-Dodec-2-enoyl-[acp]. (3R)-3-Hydroxydodecanoyl-[acyl-carrier protein] <=> trans-Dodec-2-enoyl-[acp] + H2O (R04965, EC 4.2.1.59). Catalysed by 3-hydroxyacyl-[acyl-carrier-protein] dehydratase: CBF45_08475.
20) trans-Dodec-2-enoyl-[acp] <=> Dodecanoyl-[acyl-carrier protein]. Dodecanoyl-[acyl-carrier protein] + NAD+ <=> trans-Dodec-2-enoyl-[acp] + NADH + H+ (R04724, EC 1.3.1.9). Catalysed by enoyl-[acyl-carrier protein] reductase I: CBF45_09820, CBF45_15455. Alternatively: Dodecanoyl-[acyl-carrier protein] + NADP+ <=> trans-Dodec-2-enoyl-[acp] + NADPH + H+ (R04725, EC 1.3.1.10). Catalysed by enoyl-[acyl-carrier protein] reductase I: CBF45_09820, CBF45_15455.
21) Dodecanoyl-[acyl-carrier protein] + Malonyl-[acyl-carrier protein] => 3-Oxotetradecanoyl-[acp]. Dodecanoyl-[acyl-carrier protein] + Malonyl-[acyl-carrier protein] <=> 3-Oxotetradecanoyl-[acp] + CO2 + Acyl-carrier protein (R04726, EC 2.3.1.179). Catalysed by 3-oxoacyl-[acyl-carrier-protein] synthase II: CBF45_13755.
22) 3-Oxotetradecanoyl-[acp] <=> (3R)-3-Hydroxytetradecanoyl-[acyl-carrier protein]. (3R)-3-Hydroxytetradecanoyl-[acyl-carrier protein] + NADP+ <=> 3-Oxotetradecanoyl-[acp] + NADPH + H+ (R04566, EC 1.1.1.100). Catalysed by 3-oxoacyl-[acyl-carrier protein] reductase: CBF45_11140, CBF45_12510, fabG, CBF45_17450.
23) (3R)-3-Hydroxytetradecanoyl-[acyl-carrier protein] <=> trans-Tetradec-2-enoyl-[acp]. (3R)-3-Hydroxytetradecanoyl-[acyl-carrier protein] <=> trans-Tetradec-2-enoyl-[acp] + H2O (R04568, EC 4.2.1.59). Catalysed by 3-hydroxyacyl-[acyl-carrier-protein] dehydratase: CBF45_08475.
24) trans-Tetradec-2-enoyl-[acp] <=> Tetradecanoyl-[acp]. Tetradecanoyl-[acp] + NAD+ <=> trans-Tetradec-2-enoyl-[acp] + NADH + H+ (R04966, EC 1.3.1.9). Catalysed by enoyl-[acyl-carrier protein] reductase I: CBF45_09820, CBF45_15455. Alternatively: Tetradecanoyl-[acp] + NADP+ <=> trans-Tetradec-2-enoyl-[acp] + NADPH + H+ (R04967, EC 1.3.1.10). Catalysed by enoyl-[acyl-carrier protein] reductase I: CBF45_09820, CBF45_15455.
25) Tetradecanoyl-[acp] + Malonyl-[acyl-carrier protein] => 3-Oxohexadecanoyl-[acp]. Tetradecanoyl-[acp] + Malonyl-[acyl-carrier protein] <=> 3-Oxohexadecanoyl-[acp] + CO2 + Acyl-carrier protein (R04968, EC 2.3.1.179). Catalysed by 3-oxoacyl-[acyl-carrier-protein] synthase II: CBF45_13755.
26) 3-Oxohexadecanoyl-[acp] <=> (3R)-3-Hydroxypalmitoyl-[acyl-carrier protein]. (3R)-3-Hydroxypalmitoyl-[acyl-carrier protein] + NADP+ <=> 3-Oxohexadecanoyl-[acp] + NADPH + H+ (R04543, EC 1.1.1.100). Catalysed by 3-oxoacyl-[acyl-carrier protein] reductase: CBF45_11140, CBF45_12510, fabG, CBF45_17450.
27) (3R)-3-Hydroxypalmitoyl-[acyl-carrier protein] <=> trans-Hexadec-2-enoyl-[acp]. (3R)-3-Hydroxypalmitoyl-[acyl-carrier protein] <=> trans-Hexadec-2-enoyl-[acp] + H2O (R04544, EC 4.2.1.59). Catalysed by 3-hydroxyacyl-[acyl-carrier-protein] dehydratase: CBF45_08475.
28) trans-Hexadec-2-enoyl-[acp] <=> Hexadecanoyl-[acp]. Hexadecanoyl-[acp] + NAD+ <=> trans-Hexadec-2-enoyl-[acp] + NADH + H+ (R04969, EC 1.3.1.9). Catalysed by enoyl-[acyl-carrier protein] reductase I: CBF45_09820, CBF45_15455. Alternatively: Hexadecanoyl-[acp] + NADP+ <=> trans-Hexadec-2-enoyl-[acp] + NADPH + H+ (R04970, EC 1.3.1.10). Catalysed by enoyl-[acyl-carrier protein] reductase I: CBF45_09820, CBF45_15455.

Fatty acid biosynthesis, initiation (module M00082, complete in this genome):
1) Acetyl-CoA <=> Malonyl-CoA. ATP + Acetyl-CoA + HCO3- <=> ADP + Orthophosphate + Malonyl-CoA (R00742, EC 6.4.1.2). Catalysed by acetyl-CoA carboxylase, biotin carboxylase subunit: CBF45_00735; acetyl-CoA carboxylase carboxyl transferase subunit alpha: CBF45_11790; acetyl-CoA carboxylase carboxyl transferase subunit beta: CBF45_13875; acetyl-CoA carboxylase biotin carboxyl carrier protein: CBF45_00730; acetyl-CoA/propionyl-CoA/long-chain acyl-CoA carboxylase, biotin carboxylase, biotin carboxyl carrier protein: CBF45_04790.
2) Malonyl-CoA => Malonyl-[acyl-carrier protein]. Malonyl-CoA + Acyl-carrier protein <=> CoA + Malonyl-[acyl-carrier protein] (R01626, EC 2.3.1.39). Catalysed by [acyl-carrier-protein] S-malonyltransferase: CBF45_13770.
3) From the substrate of step 1: Acetyl-CoA => Acetyl-[acyl-carrier protein]. Reaction R01624. No gene is listed for this step.
4) Acetyl-[acyl-carrier protein] + Malonyl-[acyl-carrier protein] => Acetoacetyl-[acp]. Reaction R04355 (CBF45_13755), as in step 1 of module M00083.
- Alternative to steps 3-4: Acetyl-CoA + Malonyl-[acyl-carrier protein] => Acetoacetyl-[acp]. Acetyl-CoA + Malonyl-[acyl-carrier protein] <=> Acetoacetyl-[acp] + CoA + CO2 (R10707, EC 2.3.1.180). Catalysed by 3-oxoacyl-[acyl-carrier-protein] synthase III: CBF45_04755, CBF45_13775.

Further reactions:
- Hexadecanoic acid => Palmitoyl-CoA. ATP + Hexadecanoic acid + CoA <=> AMP + Palmitoyl-CoA + Diphosphate (R01280, EC 6.2.1.3). Catalysed by long-chain-fatty-acid---CoA ligase: CBF45_01935.
- Acyl-[acyl-carrier protein] + Malonyl-[acyl-carrier protein] => 3-Oxoacyl-[acyl-carrier protein]. Acyl-[acyl-carrier protein] + Malonyl-[acyl-carrier protein] <=> 3-Oxoacyl-[acyl-carrier protein] + CO2 + Acyl-carrier protein (R02768, EC 2.3.1.179). Catalysed by 3-oxoacyl-[acyl-carrier-protein] synthase II: CBF45_13755.
- 3-Oxoacyl-[acyl-carrier protein] <=> (3R)-3-Hydroxyacyl-[acyl-carrier protein]. (3R)-3-Hydroxyacyl-[acyl-carrier protein] + NADP+ <=> 3-Oxoacyl-[acyl-carrier protein] + NADPH + H+ (R02767, EC 1.1.1.100). Catalysed by 3-oxoacyl-[acyl-carrier protein] reductase: CBF45_11140, CBF45_12510, fabG, CBF45_17450.
- (3R)-3-Hydroxyacyl-[acyl-carrier protein] <=> trans-2,3-Dehydroacyl-[acyl-carrier protein]. (3R)-3-Hydroxyacyl-[acyl-carrier protein] <=> trans-2,3-Dehydroacyl-[acyl-carrier protein] + H2O (R10208, EC 4.2.1.59). Catalysed by 3-hydroxyacyl-[acyl-carrier-protein] dehydratase: CBF45_08475.
- trans-2,3-Dehydroacyl-[acyl-carrier protein] <=> Acyl-[acyl-carrier protein]. Acyl-[acyl-carrier protein] + NAD+ <=> trans-2,3-Dehydroacyl-[acyl-carrier protein] + NADH + H+ (R01403, EC 1.3.1.9). Catalysed by enoyl-[acyl-carrier protein] reductase I: CBF45_09820, CBF45_15455.
- trans-2,3-Dehydroacyl-[acyl-carrier protein] <=> Acyl-[acyl-carrier protein]. Acyl-[acyl-carrier protein] + NADP+ <=> trans-2,3-Dehydroacyl-[acyl-carrier protein] + NADPH + H+ (R01404, EC 1.3.1.10). Catalysed by enoyl-[acyl-carrier protein] reductase I: CBF45_09820, CBF45_15455.
- Hexadecanoyl-[acp] + Malonyl-[acyl-carrier protein] => 3-Oxostearoyl-[acp]. Hexadecanoyl-[acp] + Malonyl-[acyl-carrier protein] <=> 3-Oxostearoyl-[acp] + Acyl-carrier protein + CO2 (R07762, EC 2.3.1.179). Catalysed by 3-oxoacyl-[acyl-carrier-protein] synthase II: CBF45_13755.
- 3-Oxostearoyl-[acp] <=> (3R)-3-Hydroxyoctadecanoyl-[acyl-carrier protein]. 3-Oxostearoyl-[acp] + NADPH + H+ <=> (3R)-3-Hydroxyoctadecanoyl-[acyl-carrier protein] + NADP+ (R07763, EC 1.1.1.100). Catalysed by 3-oxoacyl-[acyl-carrier protein] reductase: CBF45_11140, CBF45_12510, fabG, CBF45_17450.
- (3R)-3-Hydroxyoctadecanoyl-[acyl-carrier protein] <=> (2E)-Octadecenoyl-[acp]. (3R)-3-Hydroxyoctadecanoyl-[acyl-carrier protein] <=> (2E)-Octadecenoyl-[acp] + H2O (R07764, EC 2.3.1.-, 4.2.1.-). Catalysed by 3-hydroxyacyl-[acyl-carrier-protein] dehydratase: CBF45_08475.
- (2E)-Octadecenoyl-[acp] <=> Octadecanoyl-[acyl-carrier protein]. (2E)-Octadecenoyl-[acp] + NADH + H+ <=> Octadecanoyl-[acyl-carrier protein] + NAD+ (R07765, EC 1.3.1.9). Catalysed by enoyl-[acyl-carrier protein] reductase I: CBF45_09820, CBF45_15455.
- Long-chain fatty acid => Long-chain acyl-CoA. ATP + Long-chain fatty acid + CoA <=> AMP + Diphosphate + Long-chain acyl-CoA (R00390, EC 6.2.1.3). Catalysed by long-chain-fatty-acid---CoA ligase: CBF45_01935.

Other genes on the map:
- CBF45_13760: acyl carrier protein [K02078]

Modules complete in this genome:
- beta-Oxidation, acyl-CoA synthesis (M00086)
- Fatty acid biosynthesis, initiation (M00082)
- Fatty acid biosynthesis, elongation (M00083)
